Unconfirmed_Organism:___SEED_model (rprops/Ramlibacter--CW): Vitamin B6 metabolism
Organism: an organism or community that the file does not name
3 reactions and 2 genes.
The model file names no subsystems; reactions are grouped by the subsystem or pathway that their identifiers have in BiGG, VMH, KEGG or MetaCyc, so a group may be only a fragment of its pathway.

1. NAD-dependent threonine 4-phosphate dehydrogenase (rxn03951_c0), EC 1.1.1.262
   NAD + 4-(Phosphonooxy)-threonine <-> NADH + H+ + 2-Amino-3-oxo-4-phosphonooxybutyrate  (cytosol_0)
   Genes: Ga0182879_106289 or Ga0182879_106289

2. rxn05116 (rxn05116_c0)
   H+ + 2-Amino-3-oxo-4-phosphonooxybutyrate -> CO2 + 3-Amino-2-oxopropyl phosphate  (cytosol_0)
   Genes: Ga0182879_106289

3. pyridoxine 5'-phosphate synthase (rxn04070_c0), EC 2.6.99.2
   1-deoxy-D-xylulose5-phosphate + 3-Amino-2-oxopropyl phosphate -> 2 H2O + Phosphate + H+ + Pyridoxine phosphate  (cytosol_0)
   Genes: Ga0182879_10293